Pathway: Bacterial invasion of epithelial cells - Listeria monocytogenes J1-220 (serotype 4b)
KEGG pathway lmoz05100
Organism: Listeria monocytogenes J1-220 (serotype 4b) (Prokaryotes > Bacteria > Bacilli > Listeria)
Derived from the reference map by orthology, which does not show that the pathway is active here.
Only part of this genome's gene assignments is listed here.
Class: Human Diseases > Infectious disease: bacterial

Many pathogenic bacteria can invade phagocytic and non-phagocytic cells and colonize them intracellularly, then become disseminated to other cells. Invasive bacteria induce their own uptake by non-phagocytic host cells (e.g. epithelial cells) using two mechanisms referred to as zipper model and trigger model. Listeria, Staphylococcus, Streptococcus, and Yersinia are examples of bacteria that enter using the zipper model. These bacteria express proteins on their surfaces that interact with cellular receptors, initiating signalling cascades that result in close apposition of the cellular membrane around the entering bacteria. Shigella and Salmonella are the examples of bacteria entering cells using the trigger model. These bacteria use type III secretion systems to inject protein effectors that interact with the actin cytoskeleton.

## Genes
- LM1816_01767: GW domain-containing glycosaminoglycan-binding protein [K13731]
